# Bacterial secretion system - Flavobacterium psychrophilum Z2
KEGG pathway fpsz03070
Organism: Flavobacterium psychrophilum Z2 (Prokaryotes > Bacteria > Bacteroidota > Flavobacterium)
Projected from a reference pathway through KEGG orthologs, so not all of it need apply to this organism.
Class: Environmental Information Processing > Membrane transport

Genes
- AMR72_07590: transporter [K12340]
- AMR72_08985: hypothetical protein [K12340]
- AMR72_08725: transporter [K12340]
- AMR72_04485: transporter [K12340]
- AMR72_07045: transporter [K12340]
- AMR72_00255: transporter [K12340]
- AMR72_04735: preprotein translocase subunit SecD [K12257]
- AMR72_06415: preprotein translocase subunit SecE [K03073]
- AMR72_06940: preprotein translocase subunit SecG [K03075]
- AMR72_13685: preprotein translocase subunit SecY [K03076]
- AMR72_04285: hypothetical protein [K03210]
- AMR72_16010: hypothetical protein [K03217]
- secA (AMR72_14730): preprotein translocase subunit SecA [K03070; EC 7.4.2.8]
- AMR72_14870: cell division protein FtsY [K03110]
- AMR72_14295: signal recognition particle [K03106; EC 3.6.5.4]
- AMR72_10125: preprotein translocase subunit TatA [K03116]
- AMR72_12700: Sec-independent protein secretion pathway component [K03116]
- AMR72_13980: preprotein translocase subunit TatC [K03118]
- AMR72_02725: hypothetical protein [K11904]
- AMR72_02830: hypothetical protein [K11904]
